One subsystem of 203275.8 (emmamglass/ProbioticsAndWomensHealth), a genome-scale metabolic model of Tannerella forsythia 92A2: 15 reactions and 21 genes.
The model file names no subsystems; reactions are grouped by the subsystem or pathway that their identifiers have in BiGG, VMH, KEGG or MetaCyc, so a group may be only a fragment of its pathway.
Identifiers like let:O77CONTIG1_03057 are KEGG genes, often of other species, which seem to stand in for this genome's matching genes.

- 1-Pyrroline-5-carboxylate + 2 H2O + NADP <-> NADPH + L-Glutamate + H+ in the cytosol. (S)-1-Pyrroline-5-Carboxylate:Nadp+ Oxidoreductase (EC 1.5.1.12), encoded by let:O77CONTIG1_03057 or tfo:BFO_1363.
- 2 L-Glutamate + NADP <-> 2-Oxoglutarate + L-Glutamine + NADPH + H+ in the cytosol. GOGAT (EC 1.4.1.13), encoded by parc:CI960_01565 or bcel:BcellWH2_04250.
- H2O + NADP + L-Glutamate <-> NADPH + NH3 + 2-Oxoglutarate + H+ in the cytosol. Glutamate Dehydrogenase 2 (EC 1.4.1.3, 1.4.1.4), encoded by parc:CI960_01565 or bcel:BcellWH2_04250 or tfo:BFO_1122 or mbj:KQ51_01037.
- 2-Oxoglutarate + L-Aspartate <-> L-Glutamate + Oxaloacetate in the cytosol. 2-oxoglutarate-glutamate aminotransferase (EC 2.6.1.1), encoded by tfo:BFO_1665 or tfo:BFO_3053 or thp:BG95_07035.
- ATP + NH3 + L-Glutamate -> ADP + Phosphate + L-Glutamine + H+ in the cytosol. Glutamate-Ammonia Ligase (EC 6.3.1.2), encoded by tfo:BFO_2319.
- H2O + L-Glutamine -> NH3 + L-Glutamate in the cytosol. GLUN (EC 3.5.1.2, 3.5.1.38, 6.3.5.4), encoded by tfo:BFO_1625 or tfo:BFO_2112 or haxi:HAALTHF_04080n.
- 2 H2O + NAD + 1-Pyrroline-5-carboxylate <-> NADH + L-Glutamate + H+ in the cytosol. 1-Pyrroline-5-Carboxylate Dehydrogenase (EC 1.5.1.12), encoded by let:O77CONTIG1_03057 or tfo:BFO_1363.
- H2O + ATP + L-Aspartate + L-Glutamine -> PPi + AMP + L-Glutamate + 2 H+ + L-Asparagine in the cytosol. AS (EC 6.3.5.4), encoded by tfo:BFO_1056.
- H2O + L-Asparagine -> NH3 + L-Aspartate in the cytosol. ASNN (EC 3.5.1.1, 3.5.1.38), encoded by tfo:BFO_0184.
- H2O + O2 + L-Aspartate -> Oxaloacetate + NH3 + H2O2 in the cytosol. L-ASPARTATE-OXIDASE-RXN (EC 1.4.3.16, 1.4.3.2), encoded by tfo:BFO_0585.
- 2-Oxosuccinamate + H2O <-> NH3 + Oxaloacetate in the cytosol. 2-Oxosuccinamate amidohydrolase (EC 3.5.1.-, 3.5.1.3), encoded by tfo:BFO_3300.
- ATP + NH3 + L-Aspartate -> L-Asparagine + PPi + AMP + 2 H+ in the cytosol. L-Aspartate:ammonia ligase (AMP-forming) (EC 6.3.1.1, 6.3.5.4), encoded by tfo:BFO_2318.
- ATP + L-Aspartate + Citrulline -> L-Argininosuccinate + PPi + AMP + 2 H+ in the cytosol. ARGSS (EC 6.3.4.5), encoded by bbl:BLBBGE_313 or tfo:BFO_1814.
- L-Argininosuccinate <-> L-Arginine + Fumarate in the cytosol. 2-(Nomega-L-arginino)succinate arginine-lyase (fumarate-forming) (EC 4.3.2.1), encoded by tfo:BFO_0473.
- 2-Oxoglutaramate + H2O <-> NH3 + 2-Oxoglutarate in the cytosol. 2-Oxoglutaramate amidohydrolase (EC 3.5.1.-, 3.5.1.111, 3.5.1.3), encoded by tfo:BFO_3300.

Subsystem: Alanine, aspartate and glutamate metabolism